One subsystem of Path2Models BMID000000142077, a genome-scale metabolic model of Clostridium saccharoperbutylacetonicum N1-4(HMT): 2 reactions and 5 genes.
The model assigns no subsystems; reactions are grouped by the KEGG pathway of their KEGG reaction, so a group may be only a fragment of its pathway. Arrows are two-way because the pipeline did not curate directions.

reaction | equation | compartment | EC | gene rule | PMID
butanoyl-CoA:acetyl-CoA C-butanoyltransferase | CoA + 3-oxohexanoyl-CoA <=> acetyl-CoA(4-) + butanoyl-CoA | intracellular | 2.3.1.155, 2.3.1.16, 2.3.1.9 | Cspa_c06180 or Cspa_c17310 or Cspa_c20520 or Cspa_c50320 | -
Palmitoyl-CoA hydrolase | H2O + palmitoyl-CoA <=> H(+) + palmitate + CoA | intracellular | 3.1.2.2, 3.1.2.22 | Cspa_c18770 | -

Genes: Cspa_c06180, Cspa_c17310, Cspa_c20520, Cspa_c50320, Cspa_c18770

Subsystem: Fatty acid elongation